Metabolic pathways - Desulfosarcina widdelii (part 4 of 8)
KEGG pathway dwd01100
Organism: Desulfosarcina widdelii (Prokaryotes > Bacteria > Thermodesulfobacteriota > Desulfosarcina)
Derived from the reference map by orthology, which does not show that the pathway is active here.

Riboflavin biosynthesis, plants and bacteria, GTP => riboflavin/FMN/FAD (module M00125, partly present)
Step 1: GTP <=> 2,5-Diamino-6-(5-phospho-D-ribosylamino)pyrimidin-4(3H)-one. GTP + 4 H2O <=> Formate + 2,5-Diamino-6-(5-phospho-D-ribosylamino)pyrimidin-4(3H)-one + 2 Orthophosphate (R00425, EC 3.5.4.25). Catalysed by 3,4-dihydroxy 2-butanone 4-phosphate synthase / GTP cyclohydrolase II: ribA (DSCW_38440).
Step 2: 2,5-Diamino-6-(5-phospho-D-ribosylamino)pyrimidin-4(3H)-one <=> 5-Amino-6-(5'-phosphoribosylamino)uracil. 2,5-Diamino-6-(5-phospho-D-ribosylamino)pyrimidin-4(3H)-one + H2O <=> 5-Amino-6-(5'-phosphoribosylamino)uracil + Ammonia (R03459, EC 3.5.4.26). Catalysed by diaminohydroxyphosphoribosylaminopyrimidine deaminase / 5-amino-6-(5-phosphoribosylamino)uracil reductase: DSCW_38420.
Step 3: 5-Amino-6-(5'-phosphoribosylamino)uracil <=> 5-Amino-6-(5'-phospho-D-ribitylamino)uracil. 5-Amino-6-(5'-phospho-D-ribitylamino)uracil + NADP+ <=> 5-Amino-6-(5'-phosphoribosylamino)uracil + NADPH + H+ (R03458, EC 1.1.1.193). Catalysed by diaminohydroxyphosphoribosylaminopyrimidine deaminase / 5-amino-6-(5-phosphoribosylamino)uracil reductase: DSCW_38420.
Step 4: 5-Amino-6-(5'-phospho-D-ribitylamino)uracil <=> 5-Amino-6-(1-D-ribitylamino)uracil. Reaction R07280. No gene is listed for this step.
Step 5: New starting compound: D-Ribulose 5-phosphate <=> L-3,4-Dihydroxybutan-2-one 4-phosphate. D-Ribulose 5-phosphate <=> L-3,4-Dihydroxybutan-2-one 4-phosphate + Formate (R07281, EC 4.1.99.12). Catalysed by 3,4-dihydroxy 2-butanone 4-phosphate synthase / GTP cyclohydrolase II: ribA.
Step 6: 5-Amino-6-(1-D-ribitylamino)uracil + L-3,4-Dihydroxybutan-2-one 4-phosphate <=> 6,7-Dimethyl-8-(D-ribityl)lumazine. 5-Amino-6-(1-D-ribitylamino)uracil + L-3,4-Dihydroxybutan-2-one 4-phosphate <=> 6,7-Dimethyl-8-(D-ribityl)lumazine + 2 H2O + Orthophosphate (R04457, EC 2.5.1.78). Catalysed by 6,7-dimethyl-8-ribityllumazine synthase: DSCW_38450.
Step 7: 6,7-Dimethyl-8-(D-ribityl)lumazine <=> Riboflavin. 2 6,7-Dimethyl-8-(D-ribityl)lumazine <=> Riboflavin + 5-Amino-6-(1-D-ribitylamino)uracil (R00066, EC 2.5.1.9). Catalysed by riboflavin synthase: ribE (DSCW_38430).
Step 8: Riboflavin <=> FMN. ATP + Riboflavin <=> ADP + FMN (R00549, EC 2.7.1.26). Catalysed by riboflavin kinase / FMN adenylyltransferase: ribF (DSCW_02500).
Step 9: FMN <=> FAD. ATP + FMN <=> Diphosphate + FAD (R00161, EC 2.7.7.2). Catalysed by riboflavin kinase / FMN adenylyltransferase: ribF.

Deoxyribonucleotide biosynthesis, ADP/GDP/CDP/UDP => dATP/dGTP/dCTP/dUTP (module M00053, partly present)
Step 1: ADP <=> dADP. dADP + Thioredoxin disulfide + H2O <=> Thioredoxin + ADP (R02017, EC 1.17.4.1). Catalysed by ribonucleoside-diphosphate reductase alpha chain: DSCW_24480, DSCW_61600.
Step 2: dADP <=> dATP. ATP + dADP <=> ADP + dATP (R01137, EC 2.7.4.6). Catalysed by nucleoside-diphosphate kinase: ndk.
Step 3: New starting compound: GDP <=> dGDP. dGDP + Thioredoxin disulfide + H2O <=> GDP + Thioredoxin (R02019, EC 1.17.4.1). Catalysed by ribonucleoside-diphosphate reductase alpha chain: DSCW_24480, DSCW_61600.
Step 4: dGDP <=> dGTP. ATP + dGDP <=> ADP + dGTP (R01857, EC 2.7.4.6). Catalysed by nucleoside-diphosphate kinase: ndk.
Step 5: New starting compound: CDP <=> dCDP. dCDP + Thioredoxin disulfide + H2O <=> Thioredoxin + CDP (R02024, EC 1.17.4.1). Catalysed by ribonucleoside-diphosphate reductase alpha chain: DSCW_24480, DSCW_61600.
Step 6: dCDP <=> dCTP. ATP + dCDP <=> ADP + dCTP (R02326, EC 2.7.4.6). Catalysed by nucleoside-diphosphate kinase: ndk.
Step 7: New starting compound: UDP <=> dUDP. dUDP + Thioredoxin disulfide + H2O <=> Thioredoxin + UDP (R02018, EC 1.17.4.1). Catalysed by ribonucleoside-diphosphate reductase alpha chain: DSCW_24480, DSCW_61600.
Step 8: dUDP <=> dUTP. ATP + dUDP <=> ADP + dUTP (R02331, EC 2.7.4.6). Catalysed by nucleoside-diphosphate kinase: ndk.

Reductive acetyl-CoA pathway (Wood-Ljungdahl pathway) (module M00377, partly present)
Step 1: CO2 <=> CO. CO + H2O + 2 Oxidized ferredoxin <=> CO2 + 2 Reduced ferredoxin + 2 H+ (R07157, EC 1.2.7.4). Catalysed by anaerobic carbon-monoxide dehydrogenase iron sulfur subunit: DSCW_00820, DSCW_41590; anaerobic carbon-monoxide dehydrogenase catalytic subunit: cooS_1 (DSCW_28520), cooS_2 (DSCW_41580), cooS_3 (DSCW_47510).
Step 2: From the substrate of step 1: CO2 <=> Formate. Formate + NADP+ <=> CO2 + NADPH + H+ (R00134, EC 1.17.1.10). Catalysed by formate dehydrogenase (NADP+) beta subunit: DSCW_19530, DSCW_24100, DSCW_39410.
Step 3: Formate + Tetrahydrofolate <=> 10-Formyltetrahydrofolate. Reaction R00943 (fhs), as in step 4 of module M00140.
Step 4: 10-Formyltetrahydrofolate <=> 5,10-Methenyltetrahydrofolate. Reaction R01655 (folD2), as in step 3 of module M00140.
Step 5: 5,10-Methenyltetrahydrofolate <=> 5,10-Methylenetetrahydrofolate. Reaction R01220 (folD2), as in step 2 of module M00140.
Step 6: 5,10-Methylenetetrahydrofolate <=> 5-Methyltetrahydrofolate. 5-Methyltetrahydrofolate + NAD+ <=> 5,10-Methylenetetrahydrofolate + NADH + H+ (R07168, EC 1.5.1.54). Catalysed by methylenetetrahydrofolate reductase (NADH): DSCW_03230, DSCW_05890, DSCW_18790, DSCW_42070, metF (DSCW_42600), DSCW_55050, DSCW_57120.
Step 7: CO + 5-Methyltetrahydrofolate => Tetrahydrofolate + Acetyl-CoA. 5-Methyltetrahydrofolate + Co(I) corrinoid protein + H+ <=> Methyl-Co(III) corrinoid protein + Tetrahydrofolate (R02289, EC 2.1.1.258). Catalysed by 5-methyltetrahydrofolate corrinoid/iron sulfur protein methyltransferase: DSCW_06570, DSCW_19000, DSCW_28550, DSCW_34490. Then: Acetyl-CoA + Co(I) corrinoid protein + H+ <=> CO + Methyl-Co(III) corrinoid protein + CoA (R08433, EC 2.3.1.169). Catalysed by acetyl-CoA synthase: DSCW_28530. Alternatively: Tetrahydrofolate + Acetyl-CoA <=> 5-Methyltetrahydrofolate + CoA + CO (R10243, EC 2.1.1.258, 2.3.1.169). Catalysed by acetyl-CoA decarbonylase/synthase, CODH/ACS complex subunit delta: DSCW_28510; acetyl-CoA decarbonylase/synthase, CODH/ACS complex subunit gamma: DSCW_28540; acetyl-CoA synthase: DSCW_28530; 5-methyltetrahydrofolate corrinoid/iron sulfur protein methyltransferase: DSCW_06570, DSCW_19000, DSCW_28550, DSCW_34490.

Methionine biosynthesis, aspartate => homoserine => methionine (module M00017, partly present)
Step 1: L-Aspartate <=> 4-Phospho-L-aspartate. Reaction R00480 (DSCW_10290, DSCW_15520, ask), as in step 1 of module M00527.
Step 2: 4-Phospho-L-aspartate <=> L-Aspartate 4-semialdehyde. Reaction R02291 (asd_1, asd_2), as in step 2 of module M00527.
Step 3: L-Aspartate 4-semialdehyde <=> L-Homoserine. Reaction R01773 (DSCW_20550), as in step 3 of module M00018. Alternatively: Reaction R01775 (DSCW_20550), as in step 3 of module M00018.
Step 4: L-Homoserine <=> O-Succinyl-L-homoserine. Succinyl-CoA + L-Homoserine <=> CoA + O-Succinyl-L-homoserine (R01777, EC 2.3.1.46). Catalysed by homoserine O-acetyltransferase/O-succinyltransferase: metX (DSCW_46730).
Step 5: O-Succinyl-L-homoserine <=> L-Cystathionine. O-Succinyl-L-homoserine + L-Cysteine <=> L-Cystathionine + Succinate (R03260, EC 2.5.1.48). Catalysed by cystathionine gamma-synthase: mdeA (DSCW_13550), DSCW_31590.
Step 6: From the product of step 3: L-Homoserine <=> O-Phospho-L-homoserine. Reaction R01771 (thrH), as in step 4 of module M00018.
Step 7: O-Phospho-L-homoserine <=> L-Cystathionine. Reaction R13363. No gene is listed for this step.
Step 8: L-Cystathionine <=> L-Homocysteine. L-Cystathionine + H2O <=> L-Homocysteine + Ammonia + Pyruvate (R01286, EC 4.4.1.13). Catalysed by cysteine-S-conjugate beta-lyase: DSCW_54920.
Step 9: L-Homocysteine <=> L-Methionine. Reaction R00946 or R04405. No gene is listed for this step.

Heme biosynthesis, plants and bacteria, glutamate => heme (module M00121, partly present)
Step 1: L-Glutamate <=> L-Glutamyl-tRNA(Glu). tRNA(Glu) + L-Glutamate + ATP <=> L-Glutamyl-tRNA(Glu) + Diphosphate + AMP (R05578, EC 6.1.1.17). Catalysed by glutamyl-tRNA synthetase: gltX (DSCW_38320).
Step 2: L-Glutamyl-tRNA(Glu) <=> (S)-4-Amino-5-oxopentanoate. L-Glutamyl-tRNA(Glu) + NADPH + H+ <=> (S)-4-Amino-5-oxopentanoate + tRNA(Glu) + NADP+ (R04109, EC 1.2.1.70). Catalysed by glutamyl-tRNA reductase: hemA (DSCW_39590).
Step 3: (S)-4-Amino-5-oxopentanoate <=> 5-Aminolevulinate. 5-Aminolevulinate <=> (S)-4-Amino-5-oxopentanoate (R02272, EC 5.4.3.8). Catalysed by glutamate-1-semialdehyde 2,1-aminomutase: hemL2 (DSCW_00110), DSCW_47460, DSCW_65440.
Step 4: 5-Aminolevulinate <=> Porphobilinogen. 2 5-Aminolevulinate <=> Porphobilinogen + 2 H2O (R00036, EC 4.2.1.24). Catalysed by porphobilinogen synthase: hemB (DSCW_66740).
Step 5: Porphobilinogen <=> Hydroxymethylbilane. 4 Porphobilinogen + H2O <=> Hydroxymethylbilane + 4 Ammonia (R00084, EC 2.5.1.61). Catalysed by hydroxymethylbilane synthase: hemC (DSCW_64470).
Step 6: Hydroxymethylbilane <=> Uroporphyrinogen III. Hydroxymethylbilane <=> Uroporphyrinogen III + H2O (R03165, EC 4.2.1.75). Catalysed by uroporphyrinogen III methyltransferase / synthase: hemD.
Step 7: Uroporphyrinogen III <=> Coproporphyrinogen III. Uroporphyrinogen III <=> Coproporphyrinogen III + 4 CO2 (R03197, EC 4.1.1.37). Catalysed by uroporphyrinogen decarboxylase: DSCW_26210.
Step 8: Coproporphyrinogen III <=> Protoporphyrinogen IX. Reaction R03220 or R06895. No gene is listed for this step.
Step 9: Protoporphyrinogen IX <=> Protoporphyrin. Protoporphyrinogen IX + 3 Oxygen <=> Protoporphyrin + 3 Hydrogen peroxide (R03222, EC 1.3.3.4). Catalysed by protoporphyrinogen/coproporphyrinogen III oxidase: DSCW_26300.
Step 10: Protoporphyrin <=> Heme. Reaction R00310. No gene is listed for this step.

De novo pyrimidine biosynthesis, glutamine (+ PRPP) => UMP (module M00051, partly present)
Step 1: L-Glutamine <=> Carbamoyl phosphate. 2 ATP + L-Glutamine + HCO3- + H2O <=> 2 ADP + Orthophosphate + L-Glutamate + Carbamoyl phosphate (R00575, EC 6.3.5.5). Catalysed by carbamoyl-phosphate synthase large subunit: DSCW_02010, carB (DSCW_34330); carbamoyl-phosphate synthase small subunit: carA (DSCW_34340).
Step 2: Carbamoyl phosphate <=> N-Carbamoyl-L-aspartate. Carbamoyl phosphate + L-Aspartate <=> Orthophosphate + N-Carbamoyl-L-aspartate (R01397, EC 2.1.3.2). Catalysed by aspartate carbamoyltransferase catalytic subunit: DSCW_03130, DSCW_62400.
Step 3: N-Carbamoyl-L-aspartate <=> (S)-Dihydroorotate. (S)-Dihydroorotate + H2O <=> N-Carbamoyl-L-aspartate (R01993, EC 3.5.2.3). Catalysed by dihydroorotase: pyrC (DSCW_36870), DSCW_46610.
Step 4: (S)-Dihydroorotate <=> Orotate. (S)-Dihydroorotate + Fumarate <=> Orotate + Succinate (R01867, EC 1.3.98.1). Catalysed by dihydroorotate dehydrogenase (fumarate): DSCW_05980, DSCW_06290. Alternatively: (S)-Dihydroorotate + NAD+ <=> Orotate + H+ + NADH (R01869, EC 1.3.1.14). Catalysed by dihydroorotate dehydrogenase electron transfer subunit: pyrK (DSCW_67360); dihydroorotate dehydrogenase (NAD+) catalytic subunit: pyrD (DSCW_14770).
Step 5: Orotate + 5-Phospho-alpha-D-ribose 1-diphosphate <=> Orotidine 5'-phosphate. Orotidine 5'-phosphate + Diphosphate <=> Orotate + 5-Phospho-alpha-D-ribose 1-diphosphate (R01870, EC 2.4.2.10). Catalysed by orotate phosphoribosyltransferase: pyrE (DSCW_41180).
Step 6: Orotidine 5'-phosphate <=> UMP. Orotidine 5'-phosphate <=> UMP + CO2 (R00965, EC 4.1.1.23). Catalysed by orotidine-5'-phosphate decarboxylase: pyrF (DSCW_15530).

C5 isoprenoid biosynthesis, non-mevalonate pathway (module M00096, partly present)
Step 1: D-Glyceraldehyde 3-phosphate + Pyruvate <=> 1-Deoxy-D-xylulose 5-phosphate. Pyruvate + D-Glyceraldehyde 3-phosphate <=> 1-Deoxy-D-xylulose 5-phosphate + CO2 (R05636, EC 2.2.1.7). Catalysed by 1-deoxy-D-xylulose-5-phosphate synthase: dxs1 (DSCW_09800).
Step 2: 1-Deoxy-D-xylulose 5-phosphate <=> 2-C-Methyl-D-erythritol 4-phosphate. 2-C-Methyl-D-erythritol 4-phosphate + NADP+ <=> 1-Deoxy-D-xylulose 5-phosphate + NADPH + H+ (R05688, EC 1.1.1.267). Catalysed by 1-deoxy-D-xylulose-5-phosphate reductoisomerase: dxr (DSCW_67090).
Step 3: 2-C-Methyl-D-erythritol 4-phosphate <=> 4-(Cytidine 5'-diphospho)-2-C-methyl-D-erythritol. 2-C-Methyl-D-erythritol 4-phosphate + CTP <=> 4-(Cytidine 5'-diphospho)-2-C-methyl-D-erythritol + Diphosphate (R05633, EC 2.7.7.60). Catalysed by 2-C-methyl-D-erythritol 4-phosphate cytidylyltransferase: ispD (DSCW_14530).
Step 4: 4-(Cytidine 5'-diphospho)-2-C-methyl-D-erythritol <=> 2-Phospho-4-(cytidine 5'-diphospho)-2-C-methyl-D-erythritol. 4-(Cytidine 5'-diphospho)-2-C-methyl-D-erythritol + ATP <=> 2-Phospho-4-(cytidine 5'-diphospho)-2-C-methyl-D-erythritol + ADP (R05634, EC 2.7.1.148). Catalysed by 4-diphosphocytidyl-2-C-methyl-D-erythritol kinase: ispE (DSCW_24190).
Step 5: 2-Phospho-4-(cytidine 5'-diphospho)-2-C-methyl-D-erythritol <=> 2-C-Methyl-D-erythritol 2,4-cyclodiphosphate. 2-Phospho-4-(cytidine 5'-diphospho)-2-C-methyl-D-erythritol <=> 2-C-Methyl-D-erythritol 2,4-cyclodiphosphate + CMP (R05637, EC 4.6.1.12). Catalysed by 2-C-methyl-D-erythritol 2,4-cyclodiphosphate synthase: ispF (DSCW_10010).
Step 6: 2-C-Methyl-D-erythritol 2,4-cyclodiphosphate <=> 1-Hydroxy-2-methyl-2-butenyl 4-diphosphate. 2-C-Methyl-D-erythritol 2,4-cyclodiphosphate + 2 Reduced ferredoxin <=> 1-Hydroxy-2-methyl-2-butenyl 4-diphosphate + H2O + 2 Oxidized ferredoxin (R08689, EC 1.17.7.1). Catalysed by (E)-4-hydroxy-3-methylbut-2-enyl-diphosphate synthase: ispG (DSCW_38480). Alternatively: 1-Hydroxy-2-methyl-2-butenyl 4-diphosphate + H2O + Oxidized flavodoxin <=> 2-C-Methyl-D-erythritol 2,4-cyclodiphosphate + Reduced flavodoxin (R10859, EC 1.17.7.3). Catalysed by (E)-4-hydroxy-3-methylbut-2-enyl-diphosphate synthase: ispG.
Step 7: 1-Hydroxy-2-methyl-2-butenyl 4-diphosphate <=> Isopentenyl diphosphate. Reaction R05884. No gene is listed for this step.
Step 8: Isopentenyl diphosphate <=> Dimethylallyl diphosphate. Reaction R01123. No gene is listed for this step.

Cobalamin biosynthesis, aerobic, uroporphyrinogen III => precorrin 2 => cobyrinate a,c-diamide (module M00925, partly present)
Step 1: Uroporphyrinogen III <=> Precorrin 2. Reaction R03194 (hemD), as in step 1 of module M00924.
Step 2: Precorrin 2 <=> Precorrin 3A. S-Adenosyl-L-methionine + Precorrin 2 <=> S-Adenosyl-L-homocysteine + Precorrin 3A + H+ (R03948, EC 2.1.1.130). Catalysed by precorrin-2/cobalt-factor-2 C20-methyltransferase: cobI.
Step 3: Precorrin 3A <=> Precorrin 3B. Reaction R05217. No gene is listed for this step.
Step 4: Precorrin 3B <=> Precorrin 4. S-Adenosyl-L-methionine + Precorrin 3B <=> S-Adenosyl-L-homocysteine + Precorrin 4 (R05180, EC 2.1.1.131). Catalysed by precorrin-3B C17-methyltransferase / cobalt-factor III methyltransferase: DSCW_34040.
Step 5: Precorrin 4 <=> Precorrin 5. S-Adenosyl-L-methionine + Precorrin 4 <=> S-Adenosyl-L-homocysteine + Precorrin 5 (R05181, EC 2.1.1.133). Catalysed by precorrin-4/cobalt-precorrin-4 C11-methyltransferase: cobM, DSCW_34020.
Step 6: Precorrin 5 <=> Precorrin 6X. Reaction R05219. No gene is listed for this step.
Step 7: Precorrin 6X <=> Precorrin 6Y. Reaction R05150. No gene is listed for this step.
Step 8: Precorrin 6Y <=> Precorrin 8X. 2 S-Adenosyl-L-methionine + Precorrin 6Y <=> 2 S-Adenosyl-L-homocysteine + Precorrin 8X + CO2 (R05149, EC 2.1.1.132). Catalysed by precorrin-6B C5,15-methyltransferase / cobalt-precorrin-6B C5,C15-methyltransferase: cbiET.
Step 9: Precorrin 8X <=> Hydrogenobyrinate (R05177, EC 5.4.99.61). Catalysed by precorrin-8X/cobalt-precorrin-8 methylmutase: cbiC.
Step 10: Hydrogenobyrinate <=> Hydrogenobyrinate a,c diamide. Hydrogenobyrinate + 2 L-Glutamine + 2 ATP + 2 H2O <=> Hydrogenobyrinate a,c diamide + 2 Orthophosphate + 2 L-Glutamate + 2 ADP (R05224, EC 6.3.5.9). Catalysed by cobyrinic acid a,c-diamide synthase: cbiA, cobB_2.
Step 11: Hydrogenobyrinate a,c diamide <=> Cob(II)yrinate a,c diamide. Reaction R05227. No gene is listed for this step.

Thiamine biosynthesis, prokaryotes, AIR (+ DXP/tyrosine) => TMP/TPP (module M00127, partly present)
Step 1: Sulfur-carrier protein <=> Adenylyl-[sulfur-carrier protein]. Sulfur-carrier protein + ATP <=> Adenylyl-[sulfur-carrier protein] + Diphosphate (R07459, EC 2.7.7.73). Catalysed by sulfur carrier protein ThiS adenylyltransferase: DSCW_62770.
Step 2: Adenylyl-[sulfur-carrier protein] <=> Thiocarboxy-[sulfur-carrier protein]. Reaction R07461. No gene is listed for this step.
Step 3: New starting compound: L-Tyrosine <=> Iminoglycine. L-Tyrosine + S-Adenosyl-L-methionine + Reduced acceptor <=> Iminoglycine + 4-Cresol + 5'-Deoxyadenosine + L-Methionine + Acceptor (R10246, EC 4.1.99.19). Catalysed by 2-iminoacetate synthase: thiH_1 (DSCW_39390), thiH_2 (DSCW_62780).
Step 4: 1-Deoxy-D-xylulose 5-phosphate + Iminoglycine + Thiocarboxy-[sulfur-carrier protein] <=> 2-[(2R,5Z)-2-Carboxy-4-methylthiazol-5(2H)-ylidene]ethyl phosphate. 1-Deoxy-D-xylulose 5-phosphate + Iminoglycine + Thiocarboxy-[sulfur-carrier protein] <=> 2-[(2R,5Z)-2-Carboxy-4-methylthiazol-5(2H)-ylidene]ethyl phosphate + Sulfur-carrier protein + 2 H2O (R10247, EC 2.8.1.10). Catalysed by thiazole synthase: thiG (DSCW_62790).
Step 5: 2-[(2R,5Z)-2-Carboxy-4-methylthiazol-5(2H)-ylidene]ethyl phosphate <=> 2-(2-Carboxy-4-methylthiazol-5-yl)ethyl phosphate. Reaction R09977. No gene is listed for this step.
Step 6: New starting compound: Aminoimidazole ribotide <=> 4-Amino-2-methyl-5-(phosphooxymethyl)pyrimidine. Reaction R03472. No gene is listed for this step.
Step 7: 4-Amino-2-methyl-5-(phosphooxymethyl)pyrimidine <=> 4-Amino-5-hydroxymethyl-2-methylpyrimidine diphosphate. Reaction R04509 (DSCW_24530), as in step 3 of module M00899.
Step 8: 4-Amino-5-hydroxymethyl-2-methylpyrimidine diphosphate + 2-(2-Carboxy-4-methylthiazol-5-yl)ethyl phosphate <=> Thiamin monophosphate. 4-Amino-5-hydroxymethyl-2-methylpyrimidine diphosphate + 2-(2-Carboxy-4-methylthiazol-5-yl)ethyl phosphate <=> Thiamin monophosphate + Diphosphate + CO2 (R10712, EC 2.5.1.3). Catalysed by thiamine-phosphate pyrophosphorylase: DSCW_25220, thiE.
Step 9: Thiamin monophosphate <=> Thiamin diphosphate. ATP + Thiamin monophosphate <=> ADP + Thiamin diphosphate (R00617, EC 2.7.4.16). Catalysed by thiamine-monophosphate kinase: thiL (DSCW_14190).

Pimeloyl-ACP biosynthesis, BioC-BioH pathway, malonyl-ACP => pimeloyl-ACP (module M00572, partly present)
Step 1: Malonyl-[acyl-carrier protein] <=> Malonyl-[acp] methyl ester. Reaction R09543. No gene is listed for this step.
Step 2: Malonyl-[acp] methyl ester <=> 3-Ketoglutaryl-[acp] methyl ester. Malonyl-[acp] methyl ester + Malonyl-[acyl-carrier protein] <=> 3-Ketoglutaryl-[acp] methyl ester + CO2 + Acyl-carrier protein (R10115, EC 2.3.1.179). Catalysed by 3-oxoacyl-[acyl-carrier-protein] synthase II: DSCW_27830, DSCW_27840, fabF-1, DSCW_33000, DSCW_38050, fabF-2.
Step 3: 3-Ketoglutaryl-[acp] methyl ester <=> 3-Hydroxyglutaryl-[acp] methyl ester. 3-Ketoglutaryl-[acp] methyl ester + NADPH + H+ <=> 3-Hydroxyglutaryl-[acp] methyl ester + NADP+ (R10116, EC 1.1.1.100). Catalysed by 3-oxoacyl-[acyl-carrier protein] reductase: fabG_1, DSCW_20380, fabG_2, DSCW_27750, fabG_3, DSCW_38350, fabG_4, fabG_5, fabG3, fabG_8.
Step 4: 3-Hydroxyglutaryl-[acp] methyl ester <=> Enoylglutaryl-[acp] methyl ester. 3-Hydroxyglutaryl-[acp] methyl ester <=> Enoylglutaryl-[acp] methyl ester + H2O (R10117, EC 4.2.1.59). Catalysed by 3-hydroxyacyl-[acyl-carrier-protein] dehydratase: fabZ.
Step 5: Enoylglutaryl-[acp] methyl ester <=> Glutaryl-[acp] methyl ester. Reaction R10118. No gene is listed for this step.
Step 6: Glutaryl-[acp] methyl ester <=> 3-Ketopimeloyl-[acp] methyl ester. Glutaryl-[acp] methyl ester + Malonyl-[acyl-carrier protein] <=> 3-Ketopimeloyl-[acp] methyl ester + CO2 + Acyl-carrier protein (R10119, EC 2.3.1.179). Catalysed by 3-oxoacyl-[acyl-carrier-protein] synthase II: DSCW_27830, DSCW_27840, fabF-1, DSCW_33000, DSCW_38050, fabF-2.
Step 7: 3-Ketopimeloyl-[acp] methyl ester <=> 3-Hydroxypimeloyl-[acp] methyl ester. 3-Ketopimeloyl-[acp] methyl ester + NADPH + H+ <=> 3-Hydroxypimeloyl-[acp] methyl ester + NADP+ (R10120, EC 1.1.1.100). Catalysed by 3-oxoacyl-[acyl-carrier protein] reductase: fabG_1, DSCW_20380, fabG_2, DSCW_27750, fabG_3, DSCW_38350, fabG_4, fabG_5, fabG3, fabG_8.
Step 8: 3-Hydroxypimeloyl-[acp] methyl ester <=> Enoylpimeloyl-[acp] methyl ester. 3-Hydroxypimeloyl-[acp] methyl ester <=> Enoylpimeloyl-[acp] methyl ester + H2O (R10121, EC 4.2.1.59). Catalysed by 3-hydroxyacyl-[acyl-carrier-protein] dehydratase: fabZ.
Step 9: Enoylpimeloyl-[acp] methyl ester <=> Pimeloyl-[acyl-carrier protein] methyl ester. Reaction R10122. No gene is listed for this step.
Step 10: Pimeloyl-[acyl-carrier protein] methyl ester <=> Pimeloyl-[acyl-carrier protein]. Reaction R09725. No gene is listed for this step.

Pyrimidine deoxyribonucleotide biosynthesis, UDP => dTTP (module M00938, partly present)
Step 1: UDP <=> dUDP. Reaction R02018 (DSCW_24480, DSCW_61600), as in step 7 of module M00053.
Step 2: dUDP <=> dUTP. Reaction R02331 (ndk), as in step 8 of module M00053.
Step 3: dUTP <=> dUMP. dUTP + H2O <=> dUMP + Diphosphate (R02100, EC 3.6.1.23). Catalysed by dUTP diphosphatase: dut (DSCW_38710).
Step 4: dUMP <=> dTMP. dUMP + 5,10-Methylenetetrahydrofolate <=> Dihydrofolate + dTMP (R02101, EC 2.1.1.45). Catalysed by thymidylate synthase: thyA (DSCW_26000).
Step 5: dTMP <=> dTDP. ATP + dTMP <=> ADP + dTDP (R02094, EC 2.7.4.9). Catalysed by dTMP kinase: tmk (DSCW_63460).
Step 6: dTDP <=> dTTP. ATP + dTDP <=> ADP + dTTP (R02093, EC 2.7.4.6). Catalysed by nucleoside-diphosphate kinase: ndk.

Methylcitrate cycle (module M00982, partly present)
Step 1: Oxaloacetate + Propanoyl-CoA <=> 2-Methylcitrate. 2-Methylcitrate + CoA <=> Propanoyl-CoA + Oxaloacetate + H2O (R00931, EC 2.3.3.5). Catalysed by 2-methylcitrate synthase: DSCW_47350.
Step 2: 2-Methylcitrate <=> 2-Methyl-trans-aconitate. Reaction R11263. No gene is listed for this step.
Step 3: 2-Methyl-trans-aconitate <=> (Z)-But-2-ene-1,2,3-tricarboxylate. Reaction R11264. No gene is listed for this step.
Step 4: (Z)-But-2-ene-1,2,3-tricarboxylate <=> (2S,3R)-3-Hydroxybutane-1,2,3-tricarboxylate. (2S,3R)-3-Hydroxybutane-1,2,3-tricarboxylate <=> (Z)-But-2-ene-1,2,3-tricarboxylate + H2O (R04425, EC 4.2.1.99). Catalysed by aconitate hydratase A / 2-methylisocitrate dehydratase: acoA_2.
Step 5: (2S,3R)-3-Hydroxybutane-1,2,3-tricarboxylate <=> Succinate. (2S,3R)-3-Hydroxybutane-1,2,3-tricarboxylate <=> Pyruvate + Succinate (R00409, EC 4.1.3.30). Catalysed by isocitrate/methylisocitrate lyase: DSCW_20600.
Step 6: Succinate <=> Fumarate. Reaction R02164 (sdhA, DSCW_65900, DSCW_65920), as in step 8 of module M00009.
Step 7: Fumarate <=> (S)-Malate. Reaction R01082 (DSCW_58680, DSCW_13170), as in step 9 of module M00009.
Step 8: (S)-Malate <=> Oxaloacetate. Reaction R00342 (mdh), as in step 10 of module M00009.

Pyridoxal phosphate biosynthesis, erythrose-4P => pyridoxal-P (module M00124, partly present)
Step 1: D-Erythrose 4-phosphate <=> 4-Phospho-D-erythronate. D-Erythrose 4-phosphate + NAD+ + H2O <=> 4-Phospho-D-erythronate + NADH + H+ (R01825, EC 1.2.1.72). Catalysed by D-erythrose 4-phosphate dehydrogenase: epd (DSCW_62140).
Step 2: 4-Phospho-D-erythronate <=> 2-Oxo-3-hydroxy-4-phosphobutanoate. Reaction R04210. No gene is listed for this step.
Step 3: 2-Oxo-3-hydroxy-4-phosphobutanoate <=> O-Phospho-4-hydroxy-L-threonine. O-Phospho-4-hydroxy-L-threonine + 2-Oxoglutarate <=> 2-Oxo-3-hydroxy-4-phosphobutanoate + L-Glutamate (R05085, EC 2.6.1.52). Catalysed by phosphoserine aminotransferase: serC.
Step 4: O-Phospho-4-hydroxy-L-threonine <=> 2-Amino-3-oxo-4-phosphonooxybutyrate. O-Phospho-4-hydroxy-L-threonine + NAD+ <=> 2-Amino-3-oxo-4-phosphonooxybutyrate + NADH + H+ (R05681, EC 1.1.1.262). Catalysed by 4-hydroxythreonine-4-phosphate dehydrogenase: pdxA (DSCW_67420).
Step 5: 2-Amino-3-oxo-4-phosphonooxybutyrate <=> 3-Amino-2-oxopropyl phosphate. 2-Amino-3-oxo-4-phosphonooxybutyrate <=> 3-Amino-2-oxopropyl phosphate + CO2 (R07406, EC 1.1.1.262). Catalysed by 4-hydroxythreonine-4-phosphate dehydrogenase: pdxA.
Step 6: 3-Amino-2-oxopropyl phosphate <=> Pyridoxine phosphate. 3-Amino-2-oxopropyl phosphate + 1-Deoxy-D-xylulose 5-phosphate <=> Pyridoxine phosphate + Orthophosphate + 2 H2O (R05838, EC 2.6.99.2). Catalysed by pyridoxine 5-phosphate synthase: pdxJ (DSCW_15490).
Step 7: Pyridoxine phosphate <=> Pyridoxal phosphate. Reaction R00278. No gene is listed for this step.

Betaine degradation, bacteria, betaine => pyruvate (module M00975, partly present)
Step 1: Betaine <=> N,N-Dimethylglycine. Reaction R13016. No gene is listed for this step.
Step 2: N,N-Dimethylglycine <=> Sarcosine. N,N-Dimethylglycine + Tetrahydrofolate + Electron-transferring flavoprotein <=> Sarcosine + 5,10-Methylenetetrahydrofolate + Reduced electron-transferring flavoprotein (R01565, EC 1.5.8.4). Catalysed by dimethylglycine dehydrogenase: DSCW_61450.
Step 3: Sarcosine <=> Glycine. Sarcosine + H2O + Oxygen <=> Glycine + Formaldehyde + Hydrogen peroxide (R00610, EC 1.5.3.1). Catalysed by sarcosine oxidase, subunit alpha: DSCW_61400; sarcosine oxidase, subunit beta: soxB-2 (DSCW_61420); sarcosine oxidase, subunit delta: DSCW_61410. Alternatively: Sarcosine + Tetrahydrofolate + Oxygen <=> Glycine + 5,10-Methylenetetrahydrofolate + Hydrogen peroxide (R12967, EC 1.5.3.24). Catalysed by sarcosine oxidase, subunit alpha: DSCW_61400; sarcosine oxidase, subunit beta: soxB-2; sarcosine oxidase, subunit delta: DSCW_61410.
Step 4: Glycine <=> L-Serine. Reaction R00945 (glyA_1, glyA_2), as in step 1 of module M00140.
Step 5: L-Serine <=> Pyruvate. L-Serine <=> Pyruvate + Ammonia (R00220, EC 4.3.1.17, 4.3.1.19). Catalysed by L-serine dehydratase: DSCW_06640; threonine dehydratase: eutB_1 (DSCW_13890), DSCW_28840, DSCW_40750.

Ubiquinone biosynthesis, O2-independent, prokaryotes, chorismate (+ polyprenyl-PP) => ubiquinol (module M00989, partly present)
Step 1: Chorismate <=> 4-Hydroxybenzoate. Reaction R01302. No gene is listed for this step.
Step 2: 4-Hydroxybenzoate + all-trans-Polyprenyl diphosphate <=> 4-Hydroxy-3-polyprenylbenzoate. all-trans-Polyprenyl diphosphate + 4-Hydroxybenzoate <=> 4-Hydroxy-3-polyprenylbenzoate + Diphosphate (R05000, EC 2.5.1.39). Catalysed by 4-hydroxybenzoate polyprenyltransferase: DSCW_12310.
Step 3: 4-Hydroxy-3-polyprenylbenzoate <=> 2-Polyprenylphenol. 2-Polyprenylphenol + CO2 <=> 4-Hydroxy-3-polyprenylbenzoate (R04985, EC 4.1.1.98). Catalysed by flavin prenyltransferase: ubiX (DSCW_12300).
Step 4: 2-Polyprenylphenol <=> 2-Polyprenyl-6-hydroxyphenol. Reaction R13439. No gene is listed for this step.
Step 5: 2-Polyprenyl-6-hydroxyphenol <=> 2-Polyprenyl-6-methoxyphenol. 2-Polyprenyl-6-hydroxyphenol + S-Adenosyl-L-methionine <=> 2-Polyprenyl-6-methoxyphenol + S-Adenosyl-L-homocysteine (R08769, EC 2.1.1.222). Catalysed by 2-polyprenyl-6-hydroxyphenyl methylase / 3-demethylubiquinone-9 3-methyltransferase: ubiG (DSCW_46680).
Step 6: 2-Polyprenyl-6-methoxyphenol <=> 2-Methoxy-6-all-trans-polyprenyl-1,4-benzoquinol. Reaction R13440. No gene is listed for this step.
Step 7: 2-Methoxy-6-all-trans-polyprenyl-1,4-benzoquinol <=> 5-Methoxy-2-methyl-3-(all-trans-polyprenyl)benzene-1,4-diol. S-Adenosyl-L-methionine + 2-Methoxy-6-all-trans-polyprenyl-1,4-benzoquinol <=> S-Adenosyl-L-homocysteine + 5-Methoxy-2-methyl-3-(all-trans-polyprenyl)benzene-1,4-diol (R09737, EC 2.1.1.201). Catalysed by demethylmenaquinone methyltransferase / 2-methoxy-6-polyprenyl-1,4-benzoquinol methylase: ubiE_1 (DSCW_41210), ubiE_2 (DSCW_46690).
Step 8: 5-Methoxy-2-methyl-3-(all-trans-polyprenyl)benzene-1,4-diol <=> 3-Demethylubiquinol. Reaction R13441. No gene is listed for this step.
Step 9: 3-Demethylubiquinol <=> Ubiquinol. S-Adenosyl-L-methionine + 3-Demethylubiquinol <=> S-Adenosyl-L-homocysteine + Ubiquinol (R12657, EC 2.1.1.64). Catalysed by 2-polyprenyl-6-hydroxyphenyl methylase / 3-demethylubiquinone-9 3-methyltransferase: ubiG.

Leucine degradation, leucine => acetoacetate + acetyl-CoA (module M00036, partly present)
Step 1: L-Leucine <=> 4-Methyl-2-oxopentanoate. L-Leucine + 2-Oxoglutarate <=> 4-Methyl-2-oxopentanoate + L-Glutamate (R01090, EC 2.6.1.42). Catalysed by branched-chain amino acid aminotransferase: ilvK, DSCW_61970.
Step 2: 4-Methyl-2-oxopentanoate + Enzyme N6-(lipoyl)lysine => [Dihydrolipoyllysine-residue (2-methylpropanoyl)transferase] S-(3-methylbutanoyl)dihydrolipoyllysine. Reaction R07601 then R07602. No gene is listed for this step.
Step 3: [Dihydrolipoyllysine-residue (2-methylpropanoyl)transferase] S-(3-methylbutanoyl)dihydrolipoyllysine <=> 3-Methylbutanoyl-CoA + Enzyme N6-(dihydrolipoyl)lysine. Reaction R04097. No gene is listed for this step.
Step 4: Enzyme N6-(dihydrolipoyl)lysine <=> Enzyme N6-(lipoyl)lysine. Reaction R07618 (lpdA-1, lpdA), as in step 6 of module M00009.
Step 5: From the product of step 3: 3-Methylbutanoyl-CoA <=> 3-Methylcrotonyl-CoA. 3-Methylbutanoyl-CoA + FAD <=> 3-Methylcrotonyl-CoA + FADH2 (R04095, EC 1.3.8.7). Catalysed by acyl-CoA dehydrogenase: DSCW_19300, DSCW_20910, DSCW_29780, DSCW_38340, DSCW_47650, DSCW_55630, DSCW_58180.
Step 6: 3-Methylcrotonyl-CoA <=> 3-Methylglutaconyl-CoA. Reaction R04138. No gene is listed for this step.
Step 7: 3-Methylglutaconyl-CoA <=> (S)-3-Hydroxy-3-methylglutaryl-CoA. Reaction R02085. No gene is listed for this step.
Step 8: (S)-3-Hydroxy-3-methylglutaryl-CoA <=> Acetoacetate. (S)-3-Hydroxy-3-methylglutaryl-CoA <=> Acetyl-CoA + Acetoacetate (R01360, EC 4.1.3.4). Catalysed by hydroxymethylglutaryl-CoA lyase: DSCW_32250, leuA_2 (DSCW_44600), DSCW_60010, DSCW_60480.

ADP-LDmanHep biosynthesis, sedoheptulose-7P => ADP-LDmanHep (module M00064, partly present)
Step 1: Sedoheptulose 7-phosphate <=> D-glycero-beta-D-manno-Heptose 7-phosphate (R05645, EC 5.3.1.28). Catalysed by D-sedoheptulose 7-phosphate isomerase: gmhA (DSCW_67250).
Step 2: D-glycero-beta-D-manno-Heptose 7-phosphate <=> D-glycero-beta-D-manno-Heptose 1,7-bisphosphate. ATP + D-glycero-beta-D-manno-Heptose 7-phosphate <=> ADP + D-glycero-beta-D-manno-Heptose 1,7-bisphosphate (R05646, EC 2.7.1.167). Catalysed by D-beta-D-heptose 7-phosphate kinase / D-beta-D-heptose 1-phosphate adenosyltransferase: hldE (DSCW_67260).
